blankName (saracardoso/Metabolic_Models): Blood group biosynthesis
Organism: Homo sapiens
49 reactions and 16 genes.

- LacCer pool + UDP-N-acetylglucosamine -> H+ + lc3Cer + UDP in the Golgi apparatus. MAR08275 (EC 2.4.1.206), encoded by B3GNT5. KEGG R05971; MetaNetX MNXR96198.
- lc3Cer + UDP-galactose -> H+ + lc4Cer + UDP in the Golgi apparatus. MAR08276 (EC 2.4.1.-), encoded by B3GALT5. KEGG R06006; MetaNetX MNXR96167.
- GDP-L-fucose + lc4Cer -> GDP + H+ + type I H glycolipid in the Golgi apparatus. MAR08262 (EC 2.4.1.69), encoded by FUT1 or FUT2. MetaNetX MNXR99725.
- type I H glycolipid + UDP-N-acetyl-D-galactosamine -> H+ + type I A glycolipid + UDP in the Golgi apparatus. MAR08263, encoded by ABO. MetaNetX MNXR95168.
- GDP-L-fucose + type I A glycolipid -> fucacgalfucgalacglcgalgluside heparan sulfate + GDP + H+ in the Golgi apparatus. MAR08264 (EC 2.4.1.65), encoded by FUT5 or FUT6 or FUT3. KEGG R06162; MetaNetX MNXR99741.
- type I H glycolipid + UDP-galactose -> H+ + type I B glycolipid + UDP in the Golgi apparatus. MAR08267 (EC 2.4.1.40), encoded by ABO. MetaNetX MNXR95170.
- GDP-L-fucose + type I B glycolipid -> fucgalfucgalacglcgalgluside heparan sulfate + GDP + H+ in the Golgi apparatus. MAR08268 (EC 2.4.1.65), encoded by FUT5 or FUT6 or FUT3. KEGG R06162; MetaNetX MNXR99745.
- GDP-L-fucose + type I H glycolipid -> GDP + glycolipid + H+ in the Golgi apparatus. MAR08271 (EC 2.4.1.65), encoded by FUT5 or FUT6 or FUT3. MetaNetX MNXR99743. Closed in the default model.
- GDP-L-fucose + type I H glycolipid -> GDP + H+ + Leb Glycolipid in the Golgi apparatus. Fucosyltransferase 3 (Galactoside 3 (4)-L-Fucosyltransferase, Lewis Blood Group Included) 1 (EC 2.4.1.65), encoded by FUT3. PMID 12424536, 12493760, 1977660. MetaNetX MNXR99739.
- CMP-N-acetylneuraminate + lc4Cer -> acngalacglcgalgluside heparan sulfate + CMP + H+ in the Golgi apparatus. MAR08318 (EC 2.4.99.6), encoded by ST3GAL4 or ST3GAL3. MetaNetX MNXR104549.
- acngalacglcgalgluside heparan sulfate + GDP-L-fucose -> GDP + H+ + IV3Neu5Ac,III4Fuc-Lc4Cer in the Golgi apparatus. MAR08319, encoded by FUT3. MetaNetX MNXR99739.
- lc3Cer + UDP-galactose -> H+ + lactoneotetraosylceramide + UDP in the Golgi apparatus. MAR08277 (EC 2.4.1.-), encoded by B3GNT3. MetaNetX MNXR96173.
- lactoneotetraosylceramide + UDP-N-acetylglucosamine -> H+ + nLc5Cer + UDP in the Golgi apparatus. MAR08278 (EC 2.4.1.-), encoded by B3GNT2. MetaNetX MNXR96169.
- nLc5Cer [Golgi apparatus] + UDP-galactose [Golgi apparatus] -> H+ [Golgi apparatus] + nLc6Cer [cytosol] + UDP [Golgi apparatus]. MAR08279 (EC 2.4.1.-), encoded by B3GNT3. MetaNetX MNXR96177. Closed in the default model.
- nLc5Cer + UDP-galactose -> H+ + nLc6Cer + UDP in the Golgi apparatus. UDP-GlcNac:Betagal Beta-1, 3-N-Acetylglucosaminyltransferase 3, Golgi Apparatus, encoded by B3GNT3. PMID 10072769. MetaNetX MNXR96177.
- GDP-L-fucose + nLc6Cer -> GDP + H+ + VI2Fuc-nLc6 in the Golgi apparatus. MAR08291 (EC 2.4.1.69), encoded by FUT1 or FUT2. KEGG R06035; MetaNetX MNXR99731.
- UDP-N-acetyl-D-galactosamine + VI2Fuc-nLc6 -> acgalfucgalacglcgal14acglcgalgluside heparan sulfate + H+ + UDP in the Golgi apparatus. MAR08292 (EC 2.4.1.40), encoded by ABO. MetaNetX MNXR95178.
- acgalfucgalacglcgal14acglcgalgluside heparan sulfate + UDP-galactose -> galacgalfucgalacglcgal14acglcgalgluside heparan sulfate + H+ + UDP in the Golgi apparatus. MAR08293 (EC 2.4.1.-), encoded by B3GNT3. MetaNetX MNXR96179.
- galacgalfucgalacglcgal14acglcgalgluside heparan sulfate + GDP-L-fucose -> fucgalacgalfucgalacglcgal14acglcgalgluside heparan sulfate + GDP + H+ in the Golgi apparatus. MAR08294 (EC 2.4.1.69), encoded by FUT1 or FUT2. MetaNetX MNXR99733.
- fucgalacgalfucgalacglcgal14acglcgalgluside heparan sulfate + UDP-N-acetyl-D-galactosamine -> H+ + type IIIAb + UDP in the Golgi apparatus. MAR08295 (EC 2.4.1.40), encoded by ABO. MetaNetX MNXR95180.
- UDP-galactose + VI2Fuc-nLc6 -> galfucgalacglcgal14acglcgalgluside heparan sulfate + H+ + UDP in the Golgi apparatus. MAR08298 (EC 2.4.1.40), encoded by ABO. MetaNetX MNXR95182.
- GDP-L-fucose + VI2Fuc-nLc6 -> fucfucgalacglcgal14acglcgalgluside heparan sulfate + GDP + H+ in the Golgi apparatus. MAR08330 (EC 2.4.1.-), encoded by FUT9. MetaNetX MNXR99757. Closed in the default model.
- fucfucgalacglcgal14acglcgalgluside heparan sulfate + GDP-L-fucose -> fucfucfucgalacglcgal14acglcgalgluside heparan sulfate + GDP + H+ in the Golgi apparatus. MAR08331 (EC 2.4.1.-), encoded by FUT9. MetaNetX MNXR99759. Closed in the default model.
- nLc6Cer + UDP-N-acetylglucosamine -> H+ + nLc7Cer + UDP in the Golgi apparatus. MAR08305, encoded by B3GNT2. KEGG R05974; MetaNetX MNXR96171.
- nLc7Cer + UDP-galactose -> H+ + nLc8Cer + UDP in the Golgi apparatus. MAR08306 (EC 2.4.1.-), encoded by B3GNT3. KEGG R06097; MetaNetX MNXR96183.
- GDP-L-fucose + nLc8Cer -> fucgalacglc13galacglcgal14acglcgalgluside heparan sulfate + GDP + H+ in the Golgi apparatus. MAR08307 (EC 2.4.1.-), encoded by FUT9. MetaNetX MNXR99769.
- fucgalacglc13galacglcgal14acglcgalgluside heparan sulfate + GDP-L-fucose -> fucfucgalacglc13galacglcgal14acglcgalgluside heparan sulfate + GDP + H+ in the Golgi apparatus. MAR08308 (EC 2.4.1.-), encoded by FUT9. MetaNetX MNXR99747.
- fucfucgalacglc13galacglcgal14acglcgalgluside heparan sulfate + GDP-L-fucose -> fucfucfucgalacglc13galacglcgal14acglcgalgluside heparan sulfate + GDP + H+ in the Golgi apparatus. MAR08309 (EC 2.4.1.-), encoded by FUT9. MetaNetX MNXR99749.
- nLc6Cer + UDP-N-acetylglucosamine -> G00077 + H+ + UDP in the Golgi apparatus. MAR08316 (EC 2.4.1.150), encoded by GCNT2. KEGG R06189; MetaNetX MNXR100079.
- G00077 [Golgi apparatus] + UDP-galactose [Golgi apparatus] -> H+ [cytosol] + iso-nLc8Cer [cytosol] + UDP [Golgi apparatus]. MAR08317 (EC 2.4.1.-), encoded by B3GNT3. MetaNetX MNXR96181. Closed in the default model.
- G00077 + UDP-galactose -> H+ + UDP + I-Antigen in the Golgi apparatus. UDP-GlcNac:Betagal Beta-1, 3-N-Acetylglucosaminyltransferase 3, Golgi Apparatus, encoded by B3GNT3. PMID 10072769. MetaNetX MNXR96181.
- 2 GDP-L-fucose + I-Antigen -> fucfucgalacglcgalacglcgal14acglcgalgluside heparan sulfate + 2 GDP + 2 H+ in the Golgi apparatus. Galactoside 2-Alpha-L-Fucosyltransferase 1 (EC 2.4.1.69), encoded by FUT1. PMID 2118655. MetaNetX MNXR99731.
- fucfucgalacglcgalacglcgal14acglcgalgluside heparan sulfate + 2 UDP-galactose -> galgalfucfucgalacglcgalacglcgal14acglcgalgluside heparan sulfate + 2 H+ + 2 UDP in the Golgi apparatus. MAR08302 (EC 2.4.1.40), encoded by ABO. MetaNetX MNXR95184.
- GDP-L-fucose + nLc6Cer -> GDP + H+ + V3Fuc-nLc6Cer in the Golgi apparatus. MAR08332 (EC 2.4.1.-), encoded by FUT9. KEGG R06038; MetaNetX MNXR99761. Closed in the default model.
- GDP-L-fucose + V3Fuc-nLc6Cer -> fucfuc132galacglcgal14acglcgalgluside heparan sulfate + GDP + H+ in the Golgi apparatus. MAR08333 (EC 2.4.1.-), encoded by FUT9. MetaNetX MNXR99763. Closed in the default model.
- GDP-L-fucose + nLc6Cer -> GDP + H+ + III3Fuc-nLc6Cer in the Golgi apparatus. MAR08334 (EC 2.4.1.-), encoded by FUT9. KEGG R06230; MetaNetX MNXR99768. Closed in the default model.
- CMP-N-acetylneuraminate + nLc6Cer -> CMP + H+ + VI3NeuAc-nLc6Cer in the Golgi apparatus. MAR08337 (EC 2.4.99.10), encoded by ST3GAL6. KEGG R06037; MetaNetX MNXR104553. Closed in the default model.
- GDP-L-fucose + lactoneotetraosylceramide -> GDP + H+ + type II H glycolipid in the Golgi apparatus. MAR08280 (EC 2.4.1.69), encoded by FUT1 or FUT2. MetaNetX MNXR99727.
- type II H glycolipid + UDP-galactose -> galfuc12gal14acglcgalgluside heparan sulfate + H+ + UDP in the Golgi apparatus. MAR08281 (EC 2.4.1.40), encoded by ABO. MetaNetX MNXR95172.
- type II H glycolipid + UDP-N-acetyl-D-galactosamine -> acgalfuc12gal14acglcgalgluside heparan sulfate + H+ + UDP in the Golgi apparatus. MAR08284 (EC 2.4.1.40), encoded by ABO. MetaNetX MNXR95174.
- acgalfuc12gal14acglcgalgluside heparan sulfate + UDP-galactose -> galacgalfuc12gal14acglcgalgluside heparan sulfate + H+ + UDP in the Golgi apparatus. MAR08285 (EC 2.4.1.-), encoded by B3GNT3. MetaNetX MNXR96175.
- galacgalfuc12gal14acglcgalgluside heparan sulfate + GDP-L-fucose -> GDP + H+ + type III H glycolipid in the Golgi apparatus. MAR08286 (EC 2.4.1.69), encoded by FUT1 or FUT2. MetaNetX MNXR99729.
- type III H glycolipid + UDP-N-acetyl-D-galactosamine -> H+ + type III A glycolipid + UDP in the Golgi apparatus. MAR08288 (EC 2.4.1.40), encoded by ABO. KEGG R06197; MetaNetX MNXR95176.
- GDP-L-fucose + type II H glycolipid -> GDP + glycolipid + H+ in the Golgi apparatus. MAR08287 (EC 2.4.1.-), encoded by FUT9. MetaNetX MNXR99755. Closed in the default model.
- GDP-L-fucose + type II H glycolipid -> GDP + H+ + Ley Glycolipid in the Golgi apparatus. Alpha- (1, 3)-Fucosyltransferase (EC 2.4.1.152), encoded by FUT9. PMID 10386598. MetaNetX MNXR99751. Closed in the default model.
- GDP-L-fucose + lactoneotetraosylceramide -> GDP + H+ + lacto-N-fucopentaosyl-III-ceramide in the Golgi apparatus. MAR08322 (EC 2.4.1.-), encoded by FUT9. MetaNetX MNXR99751. Closed in the default model.
- CMP-N-acetylneuraminate + lactoneotetraosylceramide -> CMP + H+ + sialyl-3-paragloboside in the Golgi apparatus. MAR08325 (EC 2.4.99.10), encoded by ST3GAL6. MetaNetX MNXR104551. Closed in the default model.
- GDP-L-fucose + sialyl-3-paragloboside -> GDP + H+ + IV3NeuAc,III3Fuc-nLc4Cer in the Golgi apparatus. MAR08326 (EC 2.4.1.-), encoded by FUT9. KEGG R06075; MetaNetX MNXR99753. Closed in the default model.
- CMP-N-acetylneuraminate + sialyl-3-paragloboside -> 3,8-LD1 + CMP + H+ in the Golgi apparatus. MAR08327 (EC 2.4.99.-), encoded by ST8SIA5. KEGG R06032; MetaNetX MNXR104590. Closed in the default model.